Galactose metabolism in Homo sapiens
Subsystem of blankName (saracardoso/Metabolic_Models), a genome-scale metabolic model of Homo sapiens. It holds 21 reactions and 29 genes.

1. MAR04130, EC 2.7.1.6
   ATP + galactose → ADP + alpha-D-galactose-1-phosphate + H+  (cytosol)
   Genes: GALK1 or GALK2

2. MAR08767, EC 2.7.7.12
   alpha-D-galactose-1-phosphate + H+ + UTP → PPi + UDP-galactose  (cytosol)
   Genes: GALT

3. MAR04128, EC 5.1.3.2
   UDP-galactose ⇌ UDP-glucose  (cytosol)
   Genes: GALE
   Evidence: PMID 191453, 845161

4. MAR04132, EC 2.7.7.12
   galactose-1-phosphate + UDP-glucose → glucose-1-phosphate + UDP-galactose  (cytosol)
   Genes: GALT
   Evidence: PMID 10993714 Closed in the default model.

5. MAR03944, EC 2.7.7.9
   glucose-1-phosphate + H+ + UTP → PPi + UDP-glucose  (cytosol)
   Genes: UGP2
   Evidence: PMID 223665, 4433565, 4436332, 6318818, 6320876, 8612650

6. MAR04131, EC 2.7.7.12
   glucose-1-phosphate + UDP-galactose → alpha-D-galactose-1-phosphate + UDP-glucose  (cytosol)
   Genes: GALT Closed in the default model.

7. MAR04303, EC 3.2.1.10, 3.2.1.20, 3.2.1.48
   H2O + sucrose → fructose + glucose  (extracellular)
   Genes: SI or GAA or GANC or MGAM
   Evidence: PMID 12055199

8. MAR04832, EC 3.2.1.23
   3-keto-beta-D-galactose + glucose ⇌ 3-ketolactose + H2O  (extracellular)
   Genes: LCT and GLB1L and GLB1 and TMPPE
   Evidence: PMID 3109378

9. MAR04831, EC 1.1.99.13
   lactose + NAD+ ⇌ 3-ketolactose + H+ + NADH  (extracellular)

10. MAR04414, EC 2.7.1.6
   ATP + galactose → ADP + galactose-1-phosphate + H+  (cytosol)
   Genes: GALK1 or GALK2 or FAM227B
   Evidence: PMID 8908517 Closed in the default model.

11. MAR04415, EC 3.2.1.23, 3.2.1.108
   H2O + lactose → galactose + glucose  (extracellular)
   Genes: LCT and GLB1L and GLB1 and TMPPE
   Evidence: PMID 6786877

12. MAR04416, EC 3.2.1.22, 3.2.1.23
   galactosylglycerol + H2O → galactose + glycerol  (extracellular)
   Genes: GLA or GLB1 or RPL36A
   Evidence: PMID 3569296

13. MAR07674, EC 2.4.1.22
   glucose + UDP-galactose → H+ + lactose + UDP  (Golgi apparatus)
   Genes: B4GALT1 or B4GALT2 or LALBA

14. MAR08761, EC 2.7.1.3
   ATP + D-tagatose → ADP + D-tagatose-6-phosphate + H+  (cytosol)
   Genes: KHK

15. MAR04775, EC 2.7.1.11
   D-tagatose-6-phosphate + ITP → H+ + IDP + tagatose-1,6-bisphosphate  (cytosol)
   Genes: PFKP or PFKL or PFKM
   Evidence: PMID 131802, 1810251 Closed in the default model.

16. MAR04774, EC 2.7.1.11
   CDP + H+ + tagatose-1,6-bisphosphate → CTP + D-tagatose-6-phosphate  (cytosol)
   Genes: PFKP or PFKL or PFKM
   Evidence: PMID 131802, 1810251, 193556, 2987258, 6091737 Closed in the default model.

17. MAR08762, EC 4.1.2.13
   D-tagatose-6-phosphate ⇌ DHAP + glyceraldehyde  (cytosol)
   Genes: ALDOC or ALDOB or ALDOA or LOC112694756

18. D-Tagatose 1-Phosphate D-Glyceraldehyde-3-Phosphate-Lyase, EC 4.1.2.13
   D-Tagatose 1-Phosphate ⇌ DHAP + glyceraldehyde  (cytosol)
   Genes: ALDOB
   Evidence: PMID 2996495, 6284103, 6298387

19. MAR08764, EC 3.2.1.108
   H2O + lactose → galactose + glucose  (lysosome)
   Genes: LCT Closed in the default model.

20. MAR08766, EC 1.1.1.21
   galactose + H+ + NADPH ⇌ galactitol + NADP+  (cytosol)
   Genes: AKR1B1 or AKR1B10

21. Ketohexokinase (D-Tagatose), EC 2.7.1.3
   ATP + D-tagatose → ADP + H+ + D-Tagatose 1-Phosphate  (cytosol)
   Genes: KHK
   Evidence: PMID 2996495, 6284103, 6298387

Genes: UGP2, GALE, GALK1, GALK2, GALT, SI, GAA, GANC, MGAM, FAM227B, LCT, GLB1L, GLB1, TMPPE, GLA, RPL36A, PFKP, PFKL, PFKM, B4GALT1, B4GALT2, LALBA, KHK, ALDOC, ALDOB, ALDOA, LOC112694756, AKR1B1, AKR1B10